One subsystem of Latilactobacillus_fuchuensis_ELA214068_testmultiplegenomes (TheMEMOLab/SalmonMicrobialGenomeAtlas_SMGA), a genome-scale metabolic model of Latilactobacillus fuchuensis: 6 reactions and 5 genes.
The model file names no subsystems; reactions are grouped by the subsystem or pathway that their identifiers have in BiGG, VMH, KEGG or MetaCyc, so a group may be only a fragment of its pathway.

1. acetyl CoA L glutamate N acetyltransferase, EC 2.3.1.1
   Acetyl-CoA + L-Glutamate → H+ + CoA + N-Acetyl-L-glutamate  (cytosol)
   Genes: Latilactobacillus_fuchuensis_ELA214068__testmultiplegenomes.RAST.CDS.1424

2. N2 Acetyl L ornithine amidohydrolase, EC 3.5.1.14, 3.5.1.16
   H2O + N2-Acetyl-L-ornithine ⇌ Acetate + Ornithine  (cytosol)
   Genes: Latilactobacillus_fuchuensis_ELA214068__testmultiplegenomes.RAST.CDS.1723

3. N acetyl L citrulline amidohydrolase, EC 3.5.1.16
   H2O + Naccitr_L ⇌ Acetate + L-Citrulline  (cytosol)
   Genes: Latilactobacillus_fuchuensis_ELA214068__testmultiplegenomes.RAST.CDS.1723

4. L ornithine ammonia lyase cyclizing L proline forming, EC 4.3.1.12
   Ornithine → Ammonium + L-Proline  (cytosol)
   Genes: Latilactobacillus_fuchuensis_ELA214068__testmultiplegenomes.RAST.CDS.1291

5. Agmatine iminohydrolase, EC 3.5.3.12
   H2O + Agmatine → Ammonium + ncptrc  (cytosol)
   Genes: Latilactobacillus_fuchuensis_ELA214068__testmultiplegenomes.RAST.CDS.923 or Latilactobacillus_fuchuensis_ELA214068__testmultiplegenomes.RAST.CDS.925

6. R03314
   L-Glutamate 5-semialdehyde → H2O + H+ + 1-Pyrroline-5-carboxylate  (cytosol)
   Genes: unknown gene

Subsystem: Arginine and proline metabolism